Amino sugar and nucleotide sugar metabolism in Halomicrobium mukohataei (strain ATCC 700874 / DSM 12286 / JCM 9738 / NCIMB 13541)
Subsystem of Path2Models BMID000000141790, a genome-scale metabolic model of Halomicrobium mukohataei (strain ATCC 700874 / DSM 12286 / JCM 9738 / NCIMB 13541). It holds 27 reactions and 35 genes.
The model assigns no subsystems; reactions are grouped by the KEGG pathway of their KEGG reaction, so a group may be only a fragment of its pathway. Arrows are two-way because the pipeline did not curate directions.

- UDP-D-glucose(2-) ⇌ UDP-alpha-D-galactose in the intracellular. UDP-glucose 4-epimerase (EC 5.1.3.2), encoded by HMUK_RS06830 or HMUK_RS09780.
- H2O + UDP-N-acetyl-alpha-D-glucosamine(2-) ⇌ H(+) + UDP + N-acetyl-alpha-D-mannosamine in the intracellular. UDP-N-acetyl-D-glucosamine 2-epimerase (EC 3.2.1.-, 3.2.1.183, 5.1.3.14), encoded by wecB or wecB or MetaCyc_GCKD_1486_MONOMER or MetaCyc_GCKD_3066_MONOMER.
- H2O + N-acetyl-alpha-D-mannosamine + phosphoenolpyruvate ⇌ N-acetylneuraminate + phosphate in the intracellular. phosphoenolpyruvate:N-acetyl-D-mannosamine C-(1-carboxyvinyl)transferase (phosphate-hydrolysing, 2-carboxy-2-oxoethyl-forming) (EC 2.5.1.56, 4.1.3.19), encoded by neuB.
- H(+) + diphosphate(3-) + CMP-N-acetyl-beta-neuraminate ⇌ N-acetylneuraminate + CTP(3-) in the intracellular. CTP:N-acetylneuraminate cytidylyltransferase (EC 2.7.7.43), encoded by HMUK_RS06995.
- H(+) + diphosphate(3-) + CMP-N-glycoloyl-beta-neuraminate(2-) ⇌ N-glycoloylneuraminate + CTP(3-) in the intracellular. CTP:N-glycoloylneuraminate cytidylyltransferase (EC 2.7.7.43), encoded by HMUK_RS06995.
- UDP-N-acetyl-alpha-D-glucosamine(2-) ⇌ UDP-N-acetyl-alpha-D-mannosamine in the intracellular. UDP-N-acetyl-D-glucosamine 2-epimerase (EC 5.1.3.14), encoded by wecB or wecB or MetaCyc_GCKD_1486_MONOMER or MetaCyc_GCKD_3066_MONOMER or MetaCyc_GCKD_87_MONOMER or MetaCyc_GCKD_2057_MONOMER.
- H2O + 2 NAD(+) + UDP-N-acetyl-alpha-D-mannosamine ⇌ 3 H(+) + 2 NADH(2-) + UDP-N-acetyl-alpha-D-mannosaminouronate in the intracellular. UDP-N-acetyl-D-mannosamine:NAD+ 1-oxidoreductase (EC 1.1.1.336), encoded by HMUK_RS00355 or HMUK_RS09735.
- H2O + UDP-D-glucose(2-) + 2 NAD(+) ⇌ 3 H(+) + 2 NADH(2-) + UDP-alpha-D-glucuronate(3-) in the intracellular. UDP-glucose:NAD+ 6-oxidoreductase (EC 1.1.1.22), encoded by aglM or MetaCyc_GCKD_1454_MONOMER.
- H(+) + NADH(2-) + CDP-4-dehydro-6-deoxy-D-glucose(2-) ⇌ CDP-4-dehydro-3,6-dideoxy-D-glucose(2-) + H2O + NAD(+) in the intracellular. CDP-4-dehydro-3,6-dideoxy-D-glucose:NAD+ 3-oxydoreductase (EC 1.17.1.1), encoded by HMUK_RS13250.
- H(+) + CDP-4-dehydro-6-deoxy-D-glucose(2-) + NADPH ⇌ CDP-4-dehydro-3,6-dideoxy-D-glucose(2-) + H2O + NADP(+) in the intracellular. CDP-4-dehydro-3,6-dideoxy-D-glucose:NADP+ 3-oxydoreductase (EC 1.17.1.1), encoded by HMUK_RS13250.
- N,N'-diacetylchitobiose + H2O ⇌ 2 N-acetyl-D-glucosamine in the intracellular. chitobiose N-acetylglucosaminohydrolase (EC 3.2.1.52), encoded by nagZ.
- H2O + chitin ⇌ N-acetyl-D-glucosamine + chitin in the intracellular. D-Mannitol:NAD+ 2-oxidoreductase (EC 3.2.1.14), encoded by HMUK_RS14160.
- H2O + chitin ⇌ N-acetyl-D-glucosaminide + chitin in the intracellular. [1,4-(N-Acetyl-beta-D-glucosaminyl)]n glycanohydrolase (EC 3.2.1.14), encoded by HMUK_RS14160.
- N-acetyl-D-mannosamine-6-phosphate + H2O + phosphoenolpyruvate ⇌ N-acetylneuraminate-9-phosphate + phosphate in the intracellular. phosphoenolpyruvate:N-acetyl-D-mannosamine-6-phosphate C-(1-carboxyvinyl)transferase (phosphate-hydrolysing, 2-carboxy-2-oxoethyl-forming) (EC 2.5.1.56, 2.5.1.57), encoded by neuB or MetaCyc_GCKD_1481_MONOMER.
- beta-D-fructofuranose 6-phosphate(2-) ⇌ alpha-D-glucose 6-phosphate(2-) in the intracellular. alpha-D-Glucose 6-phosphate ketol-isomerase (EC 5.3.1.9), encoded by HMUK_RS06270 or MetaCyc_GCKD_1342_MONOMER.
- alpha-D-glucose 6-phosphate(2-) ⇌ alpha-D-glucose 1-phosphate(2-) in the intracellular. alpha-D-Glucose 1-phosphate 1,6-phosphomutase (EC 5.4.2.10, 5.4.2.2, 5.4.2.5, 5.4.2.6, 5.4.2.8), encoded by glmM or MetaCyc_GCKD_1155_MONOMER or MetaCyc_GCKD_2795_MONOMER.
- H(+) + alpha-D-glucose 6-phosphate(2-) + ADP ⇌ ATP + alpha-D-glucose in the intracellular. ATP:alpha-D-glucose 6-phosphotransferase (EC 2.7.1.1, 2.7.1.2), encoded by HMUK_RS09885 or HMUK_RS12125.
- an oligophosphate + alpha-D-glucose ⇌ an oligophosphate + alpha-D-glucose 6-phosphate(2-) in the intracellular. Polyphosphate:D-glucose 6-phosphotransferase (EC 2.7.1.63), encoded by HMUK_RS09885 or HMUK_RS12125.
- alpha-D-mannose 1-phosphate(2-) ⇌ D-mannopyranose 6-phosphate(2-) in the intracellular. D-mannose 6-phosphate 1,6-phosphomutase (EC 5.4.2.8), encoded by glmM or MetaCyc_GCKD_1163_MONOMER.
- beta-D-fructofuranose 6-phosphate(2-) ⇌ D-mannopyranose 6-phosphate(2-) in the intracellular. D-mannose-6-phosphate aldose-ketose-isomerase (EC 5.3.1.8), encoded by MetaCyc_GCKD_2787_MONOMER.
- H(+) + GTP + alpha-D-mannose 1-phosphate(2-) ⇌ diphosphate(3-) + GDP-alpha-D-mannose in the intracellular. GTP:alpha-D-mannose-1-phosphate guanylyltransferase (EC 2.7.7.13), encoded by HMUK_RS04875.
- H(+) + GDP-alpha-D-mannose + phosphate ⇌ H(+) + GDP(2-) + alpha-D-mannose 1-phosphate(2-) in the intracellular. GDP:D-mannose-1-phosphate guanylyltransferase (EC 2.7.7.22), encoded by HMUK_RS04875 or MetaCyc_GCKD_1046_MONOMER.
- H(+) + diphosphate(3-) + UDP-N-acetyl-alpha-D-glucosamine(2-) ⇌ H(+) + UTP (3-) + N-acetyl-alpha-D-glucosamine 1-phosphate(2-) in the intracellular. UTP:N-acetyl-alpha-D-glucosamine-1-phosphate uridylyltransferase (EC 2.7.7.23), encoded by glmU or MetaCyc_GCKD_2104_MONOMER.
- H(+) + CoA + N-acetyl-alpha-D-glucosamine 1-phosphate(2-) ⇌ acetyl-CoA(4-) + alpha-D-glucosamine 1-phosphate(1-) in the intracellular. Acetyl-CoA:D-glucosamine-1-phosphate N-acetyltransferase (EC 2.3.1.157), encoded by glmU or MetaCyc_GCKD_2104_MONOMER.
- alpha-D-glucosamine 1-phosphate(1-) ⇌ 2-ammonio-2-deoxy-D-glucopyranose 6-phosphate(1-) in the intracellular. D-Glucosamine 1-phosphate 1,6-phosphomutase (EC 5.4.2.10, 5.4.2.2), encoded by glmM or MetaCyc_GCKD_871_MONOMER.
- L-glutamine zwitterion + beta-D-fructofuranose 6-phosphate(2-) ⇌ 2-ammonio-2-deoxy-D-glucopyranose 6-phosphate(1-) + L-glutamate in the intracellular. L-glutamine:D-fructose-6-phosphate isomerase (deaminating) (EC 2.6.1.16), encoded by glmS or glmS or HMUK_RS13185 or MetaCyc_GCKD_1658_MONOMER or MetaCyc_GCKD_2078_MONOMER.
- H2O + 2-ammonio-2-deoxy-D-glucopyranose 6-phosphate(1-) ⇌ NH4(+) + beta-D-fructofuranose 6-phosphate(2-) in the intracellular. D-glucosamine-6-phosphate aminohydrolase (ketol isomerizing) (EC 3.5.99.6), encoded by HMUK_RS13185 or glmS or glmS.